C_beijerinckii_791 (DriesClose/Validation-PaRMMoSaHN): L-methionine degradation II
Organism: an organism or community that the file does not name
4 reactions and 7 genes.

reaction | equation | compartment | EC | gene rule | PMID
L-methionine methanethiol-lyase (deaminating;2-oxobutanoate-forming) | H2O + L-Methionine → NH3 + MTTL + 2-Oxobutyrate | cytosol | 4.4.1.11 | HFBJIN_01355 or HFBJIN_01360 or HFBJIN_03310 or HFBJIN_03375 or HFBJIN_03410 or HFBJIN_04290 or HFBJIN_18215 | -
Selenomethionine methanethiol-lyase (deaminating) | H2O + Selenomethionine ⇌ NH3 + 2-Oxobutyrate + Methaneselenol | cytosol | 4.4.1.1, 4.2.1.15 | HFBJIN_01355 or HFBJIN_01360 or HFBJIN_03310 or HFBJIN_03375 or HFBJIN_03410 or HFBJIN_04290 or HFBJIN_18215 | -
L-methionine methanethiol-lyase | L-Methionine ⇌ MTTL + 2-Aminobut-2-enoate | cytosol | 4.4.1.11 | HFBJIN_01355 or HFBJIN_01360 or HFBJIN_03310 or HFBJIN_03375 or HFBJIN_03410 or HFBJIN_04290 or HFBJIN_18215 | -
2-Aminobut-2-enoate aminohydrolase (spontaneous) | H2O + 2-Aminobut-2-enoate → NH3 + 2-Oxobutyrate | cytosol | 4.4.1.1, 4.2.1.15 | HFBJIN_01355 or HFBJIN_01360 or HFBJIN_03310 or HFBJIN_03375 or HFBJIN_03410 or HFBJIN_04290 or HFBJIN_18215 | -

Genes: HFBJIN_01355, HFBJIN_01360, HFBJIN_03310, HFBJIN_03375, HFBJIN_03410, HFBJIN_04290, HFBJIN_18215